One subsystem of 437897.0 (lanl/friendlyNets), a genome-scale metabolic model of Megamonas funiformis: 17 reactions and 17 genes.
The model file names no subsystems; reactions are grouped by the subsystem or pathway that their identifiers have in BiGG, VMH, KEGG or MetaCyc, so a group may be only a fragment of its pathway.

- Shikimate + ATP → 3-phosphoshikimate + ADP + H+ in the cytosol. ATP:shikimate 3-phosphotransferase (EC 2.7.1.71), encoded by QIB60512.1.
- Phosphoenolpyruvate + 3-phosphoshikimate ⇌ Phosphate + 5-O--1-Carboxyvinyl-3-phosphoshikimate in the cytosol. Phosphoenolpyruvate:3-phosphoshikimate 5-O-(1-carboxyvinyl)-transferase (EC 2.5.1.19), encoded by QIB61238.1.
- 5-O--1-Carboxyvinyl-3-phosphoshikimate → Phosphate + Chorismate in the cytosol. 5-O-(1-Carboxyvinyl)-3-phosphoshikimate phosphate-lyase (chorismate-forming) (EC 4.2.3.5), encoded by QIB60511.1.
- L-Glutamine + Chorismate → Anthranilate + Pyruvate + L-Glutamate + H+ in the cytosol. Chorismate pyruvate-lyase (amino-accepting) (EC 4.1.3.27), encoded by QIB61144.1 and QIB61143.1.
- Anthranilate + PRPP → N-5-phosphoribosyl-anthranilate + PPi + H+ in the cytosol. N-(5-Phospho-D-ribosyl)anthranilate:pyrophosphate phosphoribosyl-transferase (EC 2.4.2.18), encoded by QIB61142.1.
- Chorismate → Prephenate in the cytosol. Chorismate pyruvatemutase (EC 5.4.99.5), encoded by QIB59268.1 or QIB59271.1.
- Prephenate + NAD → p-hydroxyphenylpyruvate + NADH + CO2 in the cytosol. Prephenate:NAD+ oxidoreductase(decarboxylating) (EC 1.3.1.12), encoded by QIB61238.1 or QIB60857.1.
- NADP + Prephenate → NADPH + CO2 + p-hydroxyphenylpyruvate in the cytosol. Prephenate:NADP+ oxidoreductase(decarboxylating) (EC 1.3.1.13), encoded by QIB60857.1.
- H+ + Prephenate → Phenylpyruvate + H2O + CO2 in the cytosol. prephenate hydro-lyase (decarboxylating; phenylpyruvate-forming) (EC 4.2.1.51, 4.2.1.91), encoded by QIB59268.1.
- NH3 + Chorismate → H2O + Pyruvate + H+ + Anthranilate in the cytosol. chorismate pyruvate-lyase (amino-accepting; anthranilate-forming) (EC 4.1.3.27), encoded by QIB61144.1 and QIB61143.1.
- NADP + Shikimate ⇌ 3-Dehydroshikimate + NADPH + H+ in the cytosol. Shikimate:NADP+ 3-oxidoreductase (EC 1.1.1.25, 1.1.1.282), encoded by QIB59462.1.
- H2O + Phosphoenolpyruvate + D-Erythrose4-phosphate → Phosphate + DAHP in the cytosol. Phosphoenolpyruvate:D-erythrose-4-phosphate C-(1-carboxyvinyl)transferase (phosphate hydrolysing, 2-carboxy-2-oxoethyl-forming) (EC 2.5.1.54, 4.1.2.15), encoded by QIB60856.1 or QIB59269.1.
- DAHP → 5-Dehydroquinate + Phosphate in the cytosol. 2-Dehydro-3-deoxy-D-arabino-heptonate 7-phosphate phosphate-lyase (cyclyzing) (EC 4.2.3.4), encoded by QIB60513.1.
- 5-Dehydroquinate → H2O + 3-Dehydroshikimate in the cytosol. 3-Dehydroquinate hydro-lyase (EC 4.2.1.10), encoded by QIB60061.1.
- 1-(2-carboxyphenylamino)-1-deoxyribulose 5-phosphate + H+ → H2O + CO2 + Indoleglycerol phosphate in the cytosol. 1-(2-Carboxyphenylamino)-1-deoxy-D-ribulose-5-phosphate carboxy-lyase(cyclizing) (EC 4.1.1.48), encoded by QIB61141.1.
- Indoleglycerol phosphate ⇌ Glyceraldehyde3-phosphate + indol in the cytosol. (1S,2R)-1-C-(indol-3-yl)glycerol 3-phosphate D-glyceraldehyde-3-phosphate-lyase (EC 4.1.2.8, 4.2.1.20), encoded by QIB61140.1 and QIB61139.1.
- L-Serine + indol → L-Tryptophan + H2O in the cytosol. L-serine hydro-lyase (adding indole; L-tryptophan-forming) (EC 4.2.1.122, 4.2.1.20), encoded by QIB61140.1 and QIB61139.1.

Subsystem: Phenylalanine, tyrosine and tryptophan biosynthesis